One subsystem of S63_minglc_871_04-11-2021 (andreas-wagner-uzh/community-assembly-2022), a genome-scale metabolic model of an organism or community that the file does not name: 10 reactions.
The model file names no subsystems; reactions are grouped by the subsystem or pathway that their identifiers have in BiGG, VMH, KEGG or MetaCyc, so a group may be only a fragment of its pathway.

1. dTTP nucleotidohydrolase
   H2O + TTP -> Phosphate + dTDP  (cytosol)

2. dTDP diphosphohydrolase
   H2O + dTDP -> Phosphate + dtmp  (cytosol)

3. (S)-Dihydroorotate:oxygen oxidoreductase
   O2 + dhor-S <-> H2O2 + orot  (cytosol)

4. 5,6-Dihydrouracil amidohydrolase
   H2O + 56dura -> 3-Ureidopropanoate  (cytosol)

5. dCTP aminohydrolase (dUMP-forming)
   2 H2O + dCTP -> PPi + NH3 + dump  (cytosol)

6. 5,10-methylenetetrahydrofolate,FADH2:dUMP C-methyltransferase
   5-10-Methylenetetrahydrofolate + dump + fadh2 -> FAD + Tetrahydrofolate + dtmp  (cytosol)

7. Cytidine:orthophosphate alpha-D-ribosyltransferase
   csn + Ribose 1-phosphate -> Phosphate + cytd  (cytosol)

8. Cytidine aminohydrolase
   H2O + cytd -> NH3 + uri  (cytosol)

9. dUTP:uridine 5'-phosphotransferase
   uri + dutp -> ump + dudp  (cytosol)

10. dGTP:uridine 5'-phosphotransferase
   dGTP + uri -> ump + dGDP  (cytosol)

Subsystem: Pyrimidine metabolism